One subsystem of E. coli iJR904 (bioasp/meneco-pp), a genome-scale metabolic model of an organism or community that the file does not name: 6 reactions.
The model file names no subsystems; reactions are grouped by the subsystem or pathway that their identifiers have in BiGG, VMH, KEGG or MetaCyc, so a group may be only a fragment of its pathway.

- Isocitrate -> Succinate + Glyoxylate in the cytosol. Isocitrate lyase (EC 4.1.3.1), no gene assigned.
- mal-L + NAD+ -> Pyruvate + CO2 + NADH in the cytosol. Malic enzyme (NAD) (EC 1.1.1.38, 1.1.1.39), no gene assigned.
- mal-L + NADP+ -> Pyruvate + CO2 + NADPH in the cytosol. Malic enzyme (NADP) (EC 1.1.1.40), no gene assigned.
- H2O + Diphosphate -> H+ + 2 Phosphate in the cytosol. Inorganic diphosphatase (EC 3.6.1.1), no gene assigned.
- CO2 + H2O + Phosphoenolpyruvate -> H+ + Phosphate + Oxaloacetate in the cytosol. Phosphoenolpyruvate carboxylase (EC 4.1.1.31), no gene assigned.
- ATP C10H12N5O13P3 + Oxaloacetate -> CO2 + ADP C10H12N5O10P2 + Phosphoenolpyruvate in the cytosol. Phosphoenolpyruvate carboxykinase (EC 4.1.1.49), no gene assigned.

Subsystem: Anaplerotic Reactions